Generated from BioCyc Pathway/Genome Database (SystemsBioinformatics/pub-data): Reactions with no subsystem (part 5 of 6)
Organism: an organism or community that the file does not name
918 reactions and 364 genes.

646. RXN-16112, EC 1.1.1.330
   (3R,7Z,10Z,13Z,16Z)-3-hydroxydocosatetraenoyl-CoA + NADP+ ⇌ (7Z,10Z,13Z,16Z)-3-oxodocosatetraenoyl-CoA + NADPH + H+  (CCO-CYTOSOL)
   Genes: (BP0772) or (BP1150)
   Note: BIOCYC: RXN-16112

647. 3-oxo-stearoyl-CoA-reductase, EC 1.1.1.-
   (3R)-3-hydroxyoctadecanoyl-CoA + NADP+ ⇌ 3-oxooctadecanoyl-CoA + NADPH + H+  (CCO-CYTOSOL)
   Genes: (BP0772) or (BP1150)
   Note: BIOCYC: RXN-9544

648. RXN-17109, EC 1.1.1.330
   (9Z,12Z,15Z,18Z)-3-oxotetracosatetraenoyl-CoA + NADPH + H+ → (3R,9Z,12Z,15Z,18Z)-3-hydroxytetracosatetraenoyl-CoA + NADP+  (CCO-CYTOSOL)
   Genes: (BP0772) or (BP1150)
   Note: BIOCYC: RXN-17109

649. LINOLENOYL-RXN, EC 6.2.1.3
   alpha-linolenate + CoA + ATP → alpha-linolenoyl-CoA + AMP + diphosphate  (CCO-CYTOSOL)
   Genes: (BP1099) or (BP3246) or (BP2811)
   Note: BIOCYC: LINOLENOYL-RXN

650. ATP pyrophosphate-lyase (cyclizing), EC 4.6.1.1
   ATP ⇌ cyclic-AMP + diphosphate  (CCO-CYTOSOL)
   Genes: BP0760
   Note: BIOCYC: ADENYLATECYC-RXN

651. RXN-9673, EC 6.2.1.3
   linoleate + CoA + ATP → linoleoyl-CoA + AMP + diphosphate  (CCO-CYTOSOL)
   Genes: (BP1099) or (BP3246) or (BP2811)
   Note: BIOCYC: RXN-9673

652. RXN0-7248, EC 6.2.1.3
   palmitoleate [CCO-OUT] + CoA [CCO-IN] + ATP [CCO-IN] + H+ [CCO-OUT] → palmitoleoyl-CoA [CCO-IN] + AMP [CCO-IN] + diphosphate [CCO-IN] + H+ [CCO-IN]
   Genes: (BP2811) or (BP3246) or (BP1099)
   Note: BIOCYC: RXN0-7248

653. 15-tetracosenoate-CoA ligase, EC 6.2.1.3
   (15Z)-tetracosenoate + CoA + ATP → (Z)-15-tetracosenoyl-CoA + AMP + diphosphate  (CCO-CYTOSOL)
   Genes: (BP2811) or (BP3246) or (BP1099)
   Note: BIOCYC: RXN-13290

654. RXN-16402, EC 6.2.1.3
   18-hydroxyoleate + CoA + ATP ⇌ 18-hydroxyoleoyl-CoA + AMP + diphosphate  (CCO-CYTOSOL)
   Genes: (BP2811) or (BP3246) or (BP1099)
   Note: BIOCYC: RXN-16402

655. 3-methyl-branched fatty acyl-CoA ligase, EC 6.2.1.3
   a 3-methyl-branched 2,3,4-saturated fatty acid + CoA + ATP → a 3-methyl-branched 2,3,4-saturated fatty acyl-CoA + AMP + diphosphate  (CCO-CYTOSOL)
   Genes: (BP2811) or (BP3246) or (BP1099)
   Note: BIOCYC: RXN66-469

656. 2.7.8.23-RXN
   1-carboxyvinyl carboxyphosphonate + H+ ⇌ 3-(hydroxyphosphinoyl)pyruvate + CO2  (CCO-CYTOSOL)
   Genes: BP0718
   Note: BIOCYC: 2.7.8.23-RXN

657. carboxyphosphonopyruvate carboxy-lyase, EC 2.7.8.23
   carboxyphosphinopyruvate + H+ ⇌ 3-(hydroxyphosphinoyl)pyruvate + CO2  (CCO-CYTOSOL)
   Genes: BP0718
   Note: BIOCYC: RXN-10828

658. 1-carboxyvinyl carboxyphosphonate phosphorylmutase, EC 2.7.8.23
   1-carboxyvinyl carboxyphosphonate ⇌ carboxyphosphinopyruvate  (CCO-CYTOSOL)
   Genes: BP0718
   Note: BIOCYC: RXN-10827

659. RXN-14394, EC 2.3.1.16
   3-oxo-(5Z)-tetradecenoyl-CoA + CoA → (3Z)-dodec-3-enoyl-CoA + acetyl-CoA  (CCO-CYTOSOL)
   Genes: BP2759
   Note: BIOCYC: RXN-14394

660. RXN66-484, EC 6.2.1.3
   pristanate + CoA + ATP → pristanoyl-CoA + AMP + diphosphate  (CCO-CYTOSOL)
   Genes: (BP2811) or (BP3246) or (BP1099)
   Note: BIOCYC: RXN66-484

661. protein-Npi-phosphohistidine-sucrose phosphotransferase, EC 2.7.1.211
   an [HPr protein]-Npi-phospho-L-histidine [CCO-IN] + sucrose [CCO-OUT] → an [HPr]-L-histidine [CCO-IN] + sucrose 6G-phosphate [CCO-IN]
   Note: BIOCYC: SUCROSEPHOSPHO-RXN

662. trehalose transport via PEP:Pyr PTS, EC 2.7.1.201
   alpha,alpha-trehalose [CCO-OUT] + an [HPr protein]-Npi-phospho-L-histidine [CCO-IN] ⇌ alpha,alpha-trehalose 6-phosphate [CCO-IN] + an [HPr]-L-histidine [CCO-IN]
   Note: BIOCYC: TRANS-RXN-168

663. TRANS-RXN-169, EC 2.7.1.198
   D-sorbitol [CCO-OUT] + an [HPr protein]-Npi-phospho-L-histidine [CCO-IN] ⇌ D-sorbitol 6-phosphate [CCO-IN] + an [HPr]-L-histidine [CCO-IN]
   Note: BIOCYC: TRANS-RXN-169

664. mannitol transport via PEP:Pyr PTS, EC 2.7.1.197
   D-mannitol [CCO-OUT] + an [HPr protein]-Npi-phospho-L-histidine [CCO-IN] ⇌ D-mannitol 1-phosphate [CCO-IN] + an [HPr]-L-histidine [CCO-IN]
   Note: BIOCYC: TRANS-RXN-156

665. L-ascorbate transport via PEP:Pyr PTS, EC 2.7.1.194
   L-ascorbate [CCO-OUT] + an [HPr protein]-Npi-phospho-L-histidine [CCO-IN] ⇌ L-ascorbate 6-phosphate [CCO-IN] + an [HPr]-L-histidine [CCO-IN]
   Note: BIOCYC: RXN0-2461

666. RXN-16389, EC 6.2.1.3
   16-hydroxypalmitate + CoA + ATP ⇌ 16-hydroxypalmitoyl-CoA + AMP + diphosphate  (CCO-CYTOSOL)
   Genes: (BP2811) or (BP3246) or (BP1099)
   Note: BIOCYC: RXN-16389

667. RXN-15166, EC 2.7.1.208
   alpha-maltose [CCO-OUT] + an [HPr protein]-Npi-phospho-L-histidine [CCO-IN] → alpha-maltose 6'-phosphate [CCO-IN] + an [HPr]-L-histidine [CCO-IN]
   Note: BIOCYC: RXN-15166

668. RXN0-7238, EC 6.2.1.3
   cis-vaccenate [CCO-OUT] + CoA [CCO-IN] + ATP [CCO-IN] + H+ [CCO-OUT] → cis-vaccenoyl-CoA [CCO-IN] + AMP [CCO-IN] + diphosphate [CCO-IN] + H+ [CCO-IN]
   Genes: (BP1099) or (BP3246) or (BP2811)
   Note: BIOCYC: RXN0-7238

669. RXN-15167, EC 2.7.1.208
   beta-maltose [CCO-OUT] + an [HPr protein]-Npi-phospho-L-histidine [CCO-IN] → beta-maltose 6'-phosphate [CCO-IN] + an [HPr]-L-histidine [CCO-IN]
   Note: BIOCYC: RXN-15167

670. RXN-15092, EC 2.7.1.208
   maltose [CCO-OUT] + an [HPr protein]-Npi-phospho-L-histidine [CCO-IN] → maltose 6'-phosphate [CCO-IN] + an [HPr]-L-histidine [CCO-IN]
   Note: BIOCYC: RXN-15092

671. RXN-15092-Hpr-pi-phospho-L-histidines/MALTOSE//CPD-15982/Hpr-Histidine.61., EC 2.7.1.208
   maltose [CCO-OUT] + an [HPr protein]-Npi-phospho-L-histidine [CCO-IN] → maltose 6'-phosphate [CCO-IN] + an [HPr]-L-histidine [CCO-IN]
   Note: BIOCYC: RXN-15092

672. RXN-15092-Hpr-pi-phospho-L-histidines/MALTOSE//CPD-15983/Hpr-Histidine.61., EC 2.7.1.208
   maltose [CCO-OUT] + an [HPr protein]-Npi-phospho-L-histidine [CCO-IN] → beta-maltose 6'-phosphate [CCO-IN] + an [HPr]-L-histidine [CCO-IN]
   Note: BIOCYC: RXN-15092

673. RXN-15092-Hpr-pi-phospho-L-histidines/MALTOSE//CPD-1244/Hpr-Histidine.60., EC 2.7.1.208
   maltose [CCO-OUT] + an [HPr protein]-Npi-phospho-L-histidine [CCO-IN] → alpha-maltose 6'-phosphate [CCO-IN] + an [HPr]-L-histidine [CCO-IN]
   Note: BIOCYC: RXN-15092

674. RXN-15092-Hpr-pi-phospho-L-histidines/CPD-15717//CPD-15982/Hpr-Histidine.63., EC 2.7.1.208
   beta-maltose [CCO-OUT] + an [HPr protein]-Npi-phospho-L-histidine [CCO-IN] → maltose 6'-phosphate [CCO-IN] + an [HPr]-L-histidine [CCO-IN]
   Note: BIOCYC: RXN-15092

675. RXN-15092-Hpr-pi-phospho-L-histidines/CPD-15717//CPD-15983/Hpr-Histidine.63., EC 2.7.1.208
   beta-maltose [CCO-OUT] + an [HPr protein]-Npi-phospho-L-histidine [CCO-IN] → beta-maltose 6'-phosphate [CCO-IN] + an [HPr]-L-histidine [CCO-IN]
   Note: BIOCYC: RXN-15092

676. RXN-15092-Hpr-pi-phospho-L-histidines/CPD-15717//CPD-1244/Hpr-Histidine.62., EC 2.7.1.208
   beta-maltose [CCO-OUT] + an [HPr protein]-Npi-phospho-L-histidine [CCO-IN] → alpha-maltose 6'-phosphate [CCO-IN] + an [HPr]-L-histidine [CCO-IN]
   Note: BIOCYC: RXN-15092

677. RXN-15092-Hpr-pi-phospho-L-histidines/ALPHA-MALTOSE//CPD-15982/Hpr-Histidine.67., EC 2.7.1.208
   alpha-maltose [CCO-OUT] + an [HPr protein]-Npi-phospho-L-histidine [CCO-IN] → maltose 6'-phosphate [CCO-IN] + an [HPr]-L-histidine [CCO-IN]
   Note: BIOCYC: RXN-15092

678. RXN-15092-Hpr-pi-phospho-L-histidines/ALPHA-MALTOSE//CPD-15983/Hpr-Histidine.67., EC 2.7.1.208
   alpha-maltose [CCO-OUT] + an [HPr protein]-Npi-phospho-L-histidine [CCO-IN] → beta-maltose 6'-phosphate [CCO-IN] + an [HPr]-L-histidine [CCO-IN]
   Note: BIOCYC: RXN-15092

679. RXN-15092-Hpr-pi-phospho-L-histidines/ALPHA-MALTOSE//CPD-1244/Hpr-Histidine.66., EC 2.7.1.208
   alpha-maltose [CCO-OUT] + an [HPr protein]-Npi-phospho-L-histidine [CCO-IN] → alpha-maltose 6'-phosphate [CCO-IN] + an [HPr]-L-histidine [CCO-IN]
   Note: BIOCYC: RXN-15092

680. TRANS-RXN0-623-DODECANOATE/ATP/CO-A/PROTON//LAUROYLCOA-CPD/AMP/PPI/PROTON.59., EC 6.2.1.3
   laurate [CCO-OUT] + CoA [CCO-IN] + ATP [CCO-IN] + H+ [CCO-OUT] → lauroyl-CoA [CCO-IN] + AMP [CCO-IN] + diphosphate [CCO-IN] + H+ [CCO-IN]
   Genes: (BP1099) or (BP3246) or (BP2811)
   Note: BIOCYC: TRANS-RXN0-623

681. TRANS-RXN0-623-CPD-195/ATP/CO-A/PROTON//CPD-196/AMP/PPI/PROTON.48., EC 6.2.1.3
   octanoate [CCO-OUT] + CoA [CCO-IN] + ATP [CCO-IN] + H+ [CCO-OUT] → octanoyl-CoA [CCO-IN] + AMP [CCO-IN] + diphosphate [CCO-IN] + H+ [CCO-IN]
   Genes: (BP1099) or (BP3246) or (BP2811)
   Note: BIOCYC: TRANS-RXN0-623

682. TRANS-RXN0-623-CPD-3617/ATP/CO-A/PROTON//CPD-10267/AMP/PPI/PROTON.51., EC 6.2.1.3
   decanoate [CCO-OUT] + CoA [CCO-IN] + ATP [CCO-IN] + H+ [CCO-OUT] → decanoyl-CoA [CCO-IN] + AMP [CCO-IN] + diphosphate [CCO-IN] + H+ [CCO-IN]
   Genes: (BP1099) or (BP3246) or (BP2811)
   Note: BIOCYC: TRANS-RXN0-623

683. TRANS-RXN0-623-PRISTANATE/ATP/CO-A/PROTON//CPD-14675/AMP/PPI/PROTON.53., EC 6.2.1.3
   pristanate [CCO-OUT] + CoA [CCO-IN] + ATP [CCO-IN] + H+ [CCO-OUT] → pristanoyl-CoA [CCO-IN] + AMP [CCO-IN] + diphosphate [CCO-IN] + H+ [CCO-IN]
   Genes: (BP1099) or (BP3246) or (BP2811)
   Note: BIOCYC: TRANS-RXN0-623

684. TRANS-RXN0-623-CPD-17637/ATP/CO-A/PROTON//CPD-17638/AMP/PPI/PROTON.52., EC 6.2.1.3
   7-hydroxylaurate [CCO-OUT] + CoA [CCO-IN] + ATP [CCO-IN] + H+ [CCO-OUT] → 7-hydroxylauroyl-CoA [CCO-IN] + AMP [CCO-IN] + diphosphate [CCO-IN] + H+ [CCO-IN]
   Genes: (BP1099) or (BP3246) or (BP2811)
   Note: BIOCYC: TRANS-RXN0-623

685. TRANS-RXN0-623-PALMITATE/ATP/CO-A/PROTON//PALMITYL-COA/AMP/PPI/PROTON.55., EC 6.2.1.3
   palmitate [CCO-OUT] + CoA [CCO-IN] + ATP [CCO-IN] + H+ [CCO-OUT] → palmitoyl-CoA [CCO-IN] + AMP [CCO-IN] + diphosphate [CCO-IN] + H+ [CCO-IN]
   Genes: (BP1099) or (BP3246) or (BP2811)
   Note: BIOCYC: TRANS-RXN0-623

686. TRANS-RXN0-623-STEARIC_ACID/ATP/CO-A/PROTON//STEAROYL-COA/AMP/PPI/PROTON.58., EC 6.2.1.3
   stearate [CCO-OUT] + CoA [CCO-IN] + ATP [CCO-IN] + H+ [CCO-OUT] → stearoyl-CoA [CCO-IN] + AMP [CCO-IN] + diphosphate [CCO-IN] + H+ [CCO-IN]
   Genes: (BP1099) or (BP3246) or (BP2811)
   Note: BIOCYC: TRANS-RXN0-623

687. RXN-15175, EC 2.7.1.206
   beta-L-sorbofuranose [CCO-OUT] + an [HPr protein]-Npi-phospho-L-histidine [CCO-IN] → beta-L-sorbofuranose 1-phosphate [CCO-IN] + an [HPr]-L-histidine [CCO-IN]
   Note: BIOCYC: RXN-15175

688. butanoate:CoA ligase (AMP-forming), EC 6.2.1.3
   7-hydroxylaurate + CoA + ATP → 7-hydroxylauroyl-CoA + AMP + diphosphate  (CCO-CYTOSOL)
   Genes: (BP2811) or (BP3246) or (BP1099)
   Note: BIOCYC: RXN-12184

689. RXN-15172, EC 2.7.1.206
   keto-L-sorbose [CCO-OUT] + an [HPr protein]-Npi-phospho-L-histidine [CCO-IN] → keto-L-sorbose 1-phosphate [CCO-IN] + an [HPr]-L-histidine [CCO-IN]
   Note: BIOCYC: RXN-15172

690. RXN0-7239, EC 6.2.1.3
   oleate [CCO-OUT] + CoA [CCO-IN] + ATP [CCO-IN] + H+ [CCO-OUT] → oleoyl-CoA [CCO-IN] + AMP [CCO-IN] + diphosphate [CCO-IN] + H+ [CCO-IN]
   Genes: (BP1099) or (BP3246) or (BP2811)
   Note: BIOCYC: RXN0-7239

691. RXN-15176, EC 2.7.1.206
   L-sorbopyranose [CCO-OUT] + an [HPr protein]-Npi-phospho-L-histidine [CCO-IN] → L-sorbopyranose 1-phosphate [CCO-IN] + an [HPr]-L-histidine [CCO-IN]
   Note: BIOCYC: RXN-15176

692. RXN-15176-Hpr-pi-phospho-L-histidines/CPD-9569//CPD-16160/Hpr-Histidine.62., EC 2.7.1.206
   L-sorbopyranose [CCO-OUT] + an [HPr protein]-Npi-phospho-L-histidine [CCO-IN] → alpha-L-sorbopyranose 1-phosphate [CCO-IN] + an [HPr]-L-histidine [CCO-IN]
   Note: BIOCYC: RXN-15176

693. RXN-15176-Hpr-pi-phospho-L-histidines/CPD-9569//CPD-16161/Hpr-Histidine.62., EC 2.7.1.206
   L-sorbopyranose [CCO-OUT] + an [HPr protein]-Npi-phospho-L-histidine [CCO-IN] → beta-L-sorbopyranose 1-phosphate [CCO-IN] + an [HPr]-L-histidine [CCO-IN]
   Note: BIOCYC: RXN-15176

694. RXN-15173, EC 2.7.1.206
   L-sorbofuranose [CCO-OUT] + an [HPr protein]-Npi-phospho-L-histidine [CCO-IN] → L-sorbofuranose 1-phosphate [CCO-IN] + an [HPr]-L-histidine [CCO-IN]
   Note: BIOCYC: RXN-15173

695. RXN-15173-Hpr-pi-phospho-L-histidines/L-sorbofuranose//CPD-16159/Hpr-Histidine.69., EC 2.7.1.206
   L-sorbofuranose [CCO-OUT] + an [HPr protein]-Npi-phospho-L-histidine [CCO-IN] → beta-L-sorbofuranose 1-phosphate [CCO-IN] + an [HPr]-L-histidine [CCO-IN]
   Note: BIOCYC: RXN-15173

696. RXN-15173-Hpr-pi-phospho-L-histidines/L-sorbofuranose//CPD-16158/Hpr-Histidine.69., EC 2.7.1.206
   L-sorbofuranose [CCO-OUT] + an [HPr protein]-Npi-phospho-L-histidine [CCO-IN] → alpha-L-sorbofuranose 1-phosphate [CCO-IN] + an [HPr]-L-histidine [CCO-IN]
   Note: BIOCYC: RXN-15173

697. RXN-15094-Hpr-pi-phospho-L-histidines/L-sorbose//CPD-16160/Hpr-Histidine.63., EC 2.7.1.206
   L-sorbose [CCO-OUT] + an [HPr protein]-Npi-phospho-L-histidine [CCO-IN] → alpha-L-sorbopyranose 1-phosphate [CCO-IN] + an [HPr]-L-histidine [CCO-IN]
   Note: BIOCYC: RXN-15094

698. RXN-15094-Hpr-pi-phospho-L-histidines/L-sorbose//CPD-531/Hpr-Histidine.61., EC 2.7.1.206
   L-sorbose [CCO-OUT] + an [HPr protein]-Npi-phospho-L-histidine [CCO-IN] → keto-L-sorbose 1-phosphate [CCO-IN] + an [HPr]-L-histidine [CCO-IN]
   Note: BIOCYC: RXN-15094

699. RXN-15094-Hpr-pi-phospho-L-histidines/L-sorbose//CPD-16159/Hpr-Histidine.63., EC 2.7.1.206
   L-sorbose [CCO-OUT] + an [HPr protein]-Npi-phospho-L-histidine [CCO-IN] → beta-L-sorbofuranose 1-phosphate [CCO-IN] + an [HPr]-L-histidine [CCO-IN]
   Note: BIOCYC: RXN-15094

700. RXN-15094-Hpr-pi-phospho-L-histidines/L-sorbose//CPD-16161/Hpr-Histidine.63., EC 2.7.1.206
   L-sorbose [CCO-OUT] + an [HPr protein]-Npi-phospho-L-histidine [CCO-IN] → beta-L-sorbopyranose 1-phosphate [CCO-IN] + an [HPr]-L-histidine [CCO-IN]
   Note: BIOCYC: RXN-15094

701. RXN-15094-Hpr-pi-phospho-L-histidines/L-sorbose//CPD-16158/Hpr-Histidine.63., EC 2.7.1.206
   L-sorbose [CCO-OUT] + an [HPr protein]-Npi-phospho-L-histidine [CCO-IN] → alpha-L-sorbofuranose 1-phosphate [CCO-IN] + an [HPr]-L-histidine [CCO-IN]
   Note: BIOCYC: RXN-15094

702. RXN-15094-Hpr-pi-phospho-L-histidines/CPD-15616//CPD-16160/Hpr-Histidine.63., EC 2.7.1.206
   keto-L-sorbose [CCO-OUT] + an [HPr protein]-Npi-phospho-L-histidine [CCO-IN] → alpha-L-sorbopyranose 1-phosphate [CCO-IN] + an [HPr]-L-histidine [CCO-IN]
   Note: BIOCYC: RXN-15094

703. RXN-15094-Hpr-pi-phospho-L-histidines/CPD-15616//CPD-531/Hpr-Histidine.61., EC 2.7.1.206
   keto-L-sorbose [CCO-OUT] + an [HPr protein]-Npi-phospho-L-histidine [CCO-IN] → keto-L-sorbose 1-phosphate [CCO-IN] + an [HPr]-L-histidine [CCO-IN]
   Note: BIOCYC: RXN-15094

704. RXN-15094-Hpr-pi-phospho-L-histidines/CPD-15616//CPD-16159/Hpr-Histidine.63., EC 2.7.1.206
   keto-L-sorbose [CCO-OUT] + an [HPr protein]-Npi-phospho-L-histidine [CCO-IN] → beta-L-sorbofuranose 1-phosphate [CCO-IN] + an [HPr]-L-histidine [CCO-IN]
   Note: BIOCYC: RXN-15094

705. RXN-15094-Hpr-pi-phospho-L-histidines/CPD-15616//CPD-16161/Hpr-Histidine.63., EC 2.7.1.206
   keto-L-sorbose [CCO-OUT] + an [HPr protein]-Npi-phospho-L-histidine [CCO-IN] → beta-L-sorbopyranose 1-phosphate [CCO-IN] + an [HPr]-L-histidine [CCO-IN]
   Note: BIOCYC: RXN-15094

706. RXN-15094-Hpr-pi-phospho-L-histidines/CPD-15616//CPD-16158/Hpr-Histidine.63., EC 2.7.1.206
   keto-L-sorbose [CCO-OUT] + an [HPr protein]-Npi-phospho-L-histidine [CCO-IN] → alpha-L-sorbofuranose 1-phosphate [CCO-IN] + an [HPr]-L-histidine [CCO-IN]
   Note: BIOCYC: RXN-15094

707. RXN-15094-Hpr-pi-phospho-L-histidines/CPD-15989//CPD-16160/Hpr-Histidine.63., EC 2.7.1.206
   beta-L-sorbofuranose [CCO-OUT] + an [HPr protein]-Npi-phospho-L-histidine [CCO-IN] → alpha-L-sorbopyranose 1-phosphate [CCO-IN] + an [HPr]-L-histidine [CCO-IN]
   Note: BIOCYC: RXN-15094

708. RXN-15094-Hpr-pi-phospho-L-histidines/CPD-15989//CPD-531/Hpr-Histidine.61., EC 2.7.1.206
   beta-L-sorbofuranose [CCO-OUT] + an [HPr protein]-Npi-phospho-L-histidine [CCO-IN] → keto-L-sorbose 1-phosphate [CCO-IN] + an [HPr]-L-histidine [CCO-IN]
   Note: BIOCYC: RXN-15094

709. RXN-15094-Hpr-pi-phospho-L-histidines/CPD-15989//CPD-16159/Hpr-Histidine.63., EC 2.7.1.206
   beta-L-sorbofuranose [CCO-OUT] + an [HPr protein]-Npi-phospho-L-histidine [CCO-IN] → beta-L-sorbofuranose 1-phosphate [CCO-IN] + an [HPr]-L-histidine [CCO-IN]
   Note: BIOCYC: RXN-15094

710. RXN-15094-Hpr-pi-phospho-L-histidines/CPD-15989//CPD-16161/Hpr-Histidine.63., EC 2.7.1.206
   beta-L-sorbofuranose [CCO-OUT] + an [HPr protein]-Npi-phospho-L-histidine [CCO-IN] → beta-L-sorbopyranose 1-phosphate [CCO-IN] + an [HPr]-L-histidine [CCO-IN]
   Note: BIOCYC: RXN-15094

711. RXN-15094-Hpr-pi-phospho-L-histidines/CPD-15989//CPD-16158/Hpr-Histidine.63., EC 2.7.1.206
   beta-L-sorbofuranose [CCO-OUT] + an [HPr protein]-Npi-phospho-L-histidine [CCO-IN] → alpha-L-sorbofuranose 1-phosphate [CCO-IN] + an [HPr]-L-histidine [CCO-IN]
   Note: BIOCYC: RXN-15094

712. RXN-15094-Hpr-pi-phospho-L-histidines/CPD-15987//CPD-16160/Hpr-Histidine.63., EC 2.7.1.206
   beta-L-sorbopyranose [CCO-OUT] + an [HPr protein]-Npi-phospho-L-histidine [CCO-IN] → alpha-L-sorbopyranose 1-phosphate [CCO-IN] + an [HPr]-L-histidine [CCO-IN]
   Note: BIOCYC: RXN-15094

713. RXN-15094-Hpr-pi-phospho-L-histidines/CPD-15987//CPD-531/Hpr-Histidine.61., EC 2.7.1.206
   beta-L-sorbopyranose [CCO-OUT] + an [HPr protein]-Npi-phospho-L-histidine [CCO-IN] → keto-L-sorbose 1-phosphate [CCO-IN] + an [HPr]-L-histidine [CCO-IN]
   Note: BIOCYC: RXN-15094

714. RXN-15094-Hpr-pi-phospho-L-histidines/CPD-15987//CPD-16159/Hpr-Histidine.63., EC 2.7.1.206
   beta-L-sorbopyranose [CCO-OUT] + an [HPr protein]-Npi-phospho-L-histidine [CCO-IN] → beta-L-sorbofuranose 1-phosphate [CCO-IN] + an [HPr]-L-histidine [CCO-IN]
   Note: BIOCYC: RXN-15094

715. RXN-15094-Hpr-pi-phospho-L-histidines/CPD-15987//CPD-16161/Hpr-Histidine.63., EC 2.7.1.206
   beta-L-sorbopyranose [CCO-OUT] + an [HPr protein]-Npi-phospho-L-histidine [CCO-IN] → beta-L-sorbopyranose 1-phosphate [CCO-IN] + an [HPr]-L-histidine [CCO-IN]
   Note: BIOCYC: RXN-15094

716. RXN-15094-Hpr-pi-phospho-L-histidines/CPD-15987//CPD-16158/Hpr-Histidine.63., EC 2.7.1.206
   beta-L-sorbopyranose [CCO-OUT] + an [HPr protein]-Npi-phospho-L-histidine [CCO-IN] → alpha-L-sorbofuranose 1-phosphate [CCO-IN] + an [HPr]-L-histidine [CCO-IN]
   Note: BIOCYC: RXN-15094

717. RXN-15094-Hpr-pi-phospho-L-histidines/CPD-15988//CPD-16160/Hpr-Histidine.63., EC 2.7.1.206
   alpha-L-sorbofuranose [CCO-OUT] + an [HPr protein]-Npi-phospho-L-histidine [CCO-IN] → alpha-L-sorbopyranose 1-phosphate [CCO-IN] + an [HPr]-L-histidine [CCO-IN]
   Note: BIOCYC: RXN-15094

718. RXN-15094-Hpr-pi-phospho-L-histidines/CPD-15988//CPD-531/Hpr-Histidine.61., EC 2.7.1.206
   alpha-L-sorbofuranose [CCO-OUT] + an [HPr protein]-Npi-phospho-L-histidine [CCO-IN] → keto-L-sorbose 1-phosphate [CCO-IN] + an [HPr]-L-histidine [CCO-IN]
   Note: BIOCYC: RXN-15094

719. RXN-15094-Hpr-pi-phospho-L-histidines/CPD-15988//CPD-16159/Hpr-Histidine.63., EC 2.7.1.206
   alpha-L-sorbofuranose [CCO-OUT] + an [HPr protein]-Npi-phospho-L-histidine [CCO-IN] → beta-L-sorbofuranose 1-phosphate [CCO-IN] + an [HPr]-L-histidine [CCO-IN]
   Note: BIOCYC: RXN-15094

720. RXN-15094-Hpr-pi-phospho-L-histidines/CPD-15988//CPD-16161/Hpr-Histidine.63., EC 2.7.1.206
   alpha-L-sorbofuranose [CCO-OUT] + an [HPr protein]-Npi-phospho-L-histidine [CCO-IN] → beta-L-sorbopyranose 1-phosphate [CCO-IN] + an [HPr]-L-histidine [CCO-IN]
   Note: BIOCYC: RXN-15094

721. RXN-15094-Hpr-pi-phospho-L-histidines/CPD-15988//CPD-16158/Hpr-Histidine.63., EC 2.7.1.206
   alpha-L-sorbofuranose [CCO-OUT] + an [HPr protein]-Npi-phospho-L-histidine [CCO-IN] → alpha-L-sorbofuranose 1-phosphate [CCO-IN] + an [HPr]-L-histidine [CCO-IN]
   Note: BIOCYC: RXN-15094

722. RXN-15094-Hpr-pi-phospho-L-histidines/CPD-15986//CPD-16160/Hpr-Histidine.63., EC 2.7.1.206
   alpha-L-sorbopyranose [CCO-OUT] + an [HPr protein]-Npi-phospho-L-histidine [CCO-IN] → alpha-L-sorbopyranose 1-phosphate [CCO-IN] + an [HPr]-L-histidine [CCO-IN]
   Note: BIOCYC: RXN-15094

723. RXN-15094-Hpr-pi-phospho-L-histidines/CPD-15986//CPD-531/Hpr-Histidine.61., EC 2.7.1.206
   alpha-L-sorbopyranose [CCO-OUT] + an [HPr protein]-Npi-phospho-L-histidine [CCO-IN] → keto-L-sorbose 1-phosphate [CCO-IN] + an [HPr]-L-histidine [CCO-IN]
   Note: BIOCYC: RXN-15094

724. RXN-15094-Hpr-pi-phospho-L-histidines/CPD-15986//CPD-16159/Hpr-Histidine.63., EC 2.7.1.206
   alpha-L-sorbopyranose [CCO-OUT] + an [HPr protein]-Npi-phospho-L-histidine [CCO-IN] → beta-L-sorbofuranose 1-phosphate [CCO-IN] + an [HPr]-L-histidine [CCO-IN]
   Note: BIOCYC: RXN-15094

725. RXN-15094-Hpr-pi-phospho-L-histidines/CPD-15986//CPD-16161/Hpr-Histidine.63., EC 2.7.1.206
   alpha-L-sorbopyranose [CCO-OUT] + an [HPr protein]-Npi-phospho-L-histidine [CCO-IN] → beta-L-sorbopyranose 1-phosphate [CCO-IN] + an [HPr]-L-histidine [CCO-IN]
   Note: BIOCYC: RXN-15094

726. RXN-15094-Hpr-pi-phospho-L-histidines/CPD-15986//CPD-16158/Hpr-Histidine.63., EC 2.7.1.206
   alpha-L-sorbopyranose [CCO-OUT] + an [HPr protein]-Npi-phospho-L-histidine [CCO-IN] → alpha-L-sorbofuranose 1-phosphate [CCO-IN] + an [HPr]-L-histidine [CCO-IN]
   Note: BIOCYC: RXN-15094

727. RXN-15177, EC 2.7.1.206
   alpha-L-sorbopyranose [CCO-OUT] + an [HPr protein]-Npi-phospho-L-histidine [CCO-IN] → alpha-L-sorbopyranose 1-phosphate [CCO-IN] + an [HPr]-L-histidine [CCO-IN]
   Note: BIOCYC: RXN-15177

728. RXN-15174, EC 2.7.1.206
   alpha-L-sorbofuranose [CCO-OUT] + an [HPr protein]-Npi-phospho-L-histidine [CCO-IN] → alpha-L-sorbofuranose 1-phosphate [CCO-IN] + an [HPr]-L-histidine [CCO-IN]
   Note: BIOCYC: RXN-15174

729. RXN-15178, EC 2.7.1.206
   beta-L-sorbopyranose [CCO-OUT] + an [HPr protein]-Npi-phospho-L-histidine [CCO-IN] → beta-L-sorbopyranose 1-phosphate [CCO-IN] + an [HPr]-L-histidine [CCO-IN]
   Note: BIOCYC: RXN-15178

730. RXN-15160, EC 2.7.1.205
   alpha-D-cellobiose [CCO-OUT] + an [HPr protein]-Npi-phospho-L-histidine [CCO-IN] → alpha-D-cellobiose 6'-phosphate [CCO-IN] + an [HPr]-L-histidine [CCO-IN]
   Note: BIOCYC: RXN-15160

731. RXN-17809, EC 4.6.1.17
   (8S)-3',8-cyclo-7,8-dihydroguanosine 5'-triphosphate ⇌ cyclic pyranopterin phosphate + diphosphate  (CCO-CYTOSOL)
   Genes: BP2706
   Note: BIOCYC: RXN-17809

732. RXN-15161, EC 2.7.1.205
   beta-D-cellobiose [CCO-OUT] + an [HPr protein]-Npi-phospho-L-histidine [CCO-IN] → beta-D-cellobiose 6'-phosphate [CCO-IN] + an [HPr]-L-histidine [CCO-IN]
   Note: BIOCYC: RXN-15161

733. RXN-15086, EC 2.7.1.205
   D-cellobiose [CCO-OUT] + an [HPr protein]-Npi-phospho-L-histidine [CCO-IN] → D-cellobiose 6'-phosphate [CCO-IN] + an [HPr]-L-histidine [CCO-IN]
   Note: BIOCYC: RXN-15086

734. RXN-15086-Hpr-pi-phospho-L-histidines/CPD-15975//CPD-15978/Hpr-Histidine.63., EC 2.7.1.205
   D-cellobiose [CCO-OUT] + an [HPr protein]-Npi-phospho-L-histidine [CCO-IN] → D-cellobiose 6'-phosphate [CCO-IN] + an [HPr]-L-histidine [CCO-IN]
   Note: BIOCYC: RXN-15086

735. RXN-15086-Hpr-pi-phospho-L-histidines/CPD-15975//CPD-507/Hpr-Histidine.61., EC 2.7.1.205
   D-cellobiose [CCO-OUT] + an [HPr protein]-Npi-phospho-L-histidine [CCO-IN] → beta-D-cellobiose 6'-phosphate [CCO-IN] + an [HPr]-L-histidine [CCO-IN]
   Note: BIOCYC: RXN-15086

736. RXN-15086-Hpr-pi-phospho-L-histidines/CPD-15975//CPD-16157/Hpr-Histidine.63., EC 2.7.1.205
   D-cellobiose [CCO-OUT] + an [HPr protein]-Npi-phospho-L-histidine [CCO-IN] → alpha-D-cellobiose 6'-phosphate [CCO-IN] + an [HPr]-L-histidine [CCO-IN]
   Note: BIOCYC: RXN-15086

737. RXN-15086-Hpr-pi-phospho-L-histidines/CELLOBIOSE//CPD-15978/Hpr-Histidine.64., EC 2.7.1.205
   beta-D-cellobiose [CCO-OUT] + an [HPr protein]-Npi-phospho-L-histidine [CCO-IN] → D-cellobiose 6'-phosphate [CCO-IN] + an [HPr]-L-histidine [CCO-IN]
   Note: BIOCYC: RXN-15086

738. RXN-15086-Hpr-pi-phospho-L-histidines/CELLOBIOSE//CPD-507/Hpr-Histidine.62., EC 2.7.1.205
   beta-D-cellobiose [CCO-OUT] + an [HPr protein]-Npi-phospho-L-histidine [CCO-IN] → beta-D-cellobiose 6'-phosphate [CCO-IN] + an [HPr]-L-histidine [CCO-IN]
   Note: BIOCYC: RXN-15086

739. RXN-15086-Hpr-pi-phospho-L-histidines/CELLOBIOSE//CPD-16157/Hpr-Histidine.64., EC 2.7.1.205
   beta-D-cellobiose [CCO-OUT] + an [HPr protein]-Npi-phospho-L-histidine [CCO-IN] → alpha-D-cellobiose 6'-phosphate [CCO-IN] + an [HPr]-L-histidine [CCO-IN]
   Note: BIOCYC: RXN-15086

740. RXN-15086-Hpr-pi-phospho-L-histidines/CPD-15976//CPD-15978/Hpr-Histidine.63., EC 2.7.1.205
   alpha-D-cellobiose [CCO-OUT] + an [HPr protein]-Npi-phospho-L-histidine [CCO-IN] → D-cellobiose 6'-phosphate [CCO-IN] + an [HPr]-L-histidine [CCO-IN]
   Note: BIOCYC: RXN-15086

741. RXN-15086-Hpr-pi-phospho-L-histidines/CPD-15976//CPD-507/Hpr-Histidine.61., EC 2.7.1.205
   alpha-D-cellobiose [CCO-OUT] + an [HPr protein]-Npi-phospho-L-histidine [CCO-IN] → beta-D-cellobiose 6'-phosphate [CCO-IN] + an [HPr]-L-histidine [CCO-IN]
   Note: BIOCYC: RXN-15086

742. RXN-15086-Hpr-pi-phospho-L-histidines/CPD-15976//CPD-16157/Hpr-Histidine.63., EC 2.7.1.205
   alpha-D-cellobiose [CCO-OUT] + an [HPr protein]-Npi-phospho-L-histidine [CCO-IN] → alpha-D-cellobiose 6'-phosphate [CCO-IN] + an [HPr]-L-histidine [CCO-IN]
   Note: BIOCYC: RXN-15086

743. CTP:3-deoxy-D-manno-octulosonate cytidylyltransferase, EC 2.7.7.38
   3-deoxy-alpha-D-manno-2-octulosonate + CTP ⇌ CMP-3-deoxy-beta-D-manno-octulosonate + diphosphate  (CCO-CYTOSOL)
   Genes: BP2768
   Note: BIOCYC: CPM-KDOSYNTH-RXN

744. RXN-15169, EC 2.7.1.204
   D-galactopyranose [CCO-OUT] + an [HPr protein]-Npi-phospho-L-histidine [CCO-IN] → D-galactopyranose 6-phosphate [CCO-IN] + an [HPr]-L-histidine [CCO-IN]
   Note: BIOCYC: RXN-15169

745. RXN-15169-Hpr-pi-phospho-L-histidines/D-galactopyranose//D-galactopyranose-6-phosphate/Hpr-Histidine.91., EC 2.7.1.204
   D-galactopyranose [CCO-OUT] + an [HPr protein]-Npi-phospho-L-histidine [CCO-IN] → D-galactopyranose 6-phosphate [CCO-IN] + an [HPr]-L-histidine [CCO-IN]
   Note: BIOCYC: RXN-15169

746. RXN-15169-Hpr-pi-phospho-L-histidines/D-galactopyranose//CPD-15712/Hpr-Histidine.71., EC 2.7.1.204
   D-galactopyranose [CCO-OUT] + an [HPr protein]-Npi-phospho-L-histidine [CCO-IN] → beta-D-galactose 6-phosphate [CCO-IN] + an [HPr]-L-histidine [CCO-IN]
   Note: BIOCYC: RXN-15169

747. RXN-15169-Hpr-pi-phospho-L-histidines/D-galactopyranose//CPD-1241/Hpr-Histidine.70., EC 2.7.1.204
   D-galactopyranose [CCO-OUT] + an [HPr protein]-Npi-phospho-L-histidine [CCO-IN] → alpha-D-galactose 6-phosphate [CCO-IN] + an [HPr]-L-histidine [CCO-IN]
   Note: BIOCYC: RXN-15169

748. RXN-15169-Hpr-pi-phospho-L-histidines/ALPHA-D-GALACTOSE//D-galactopyranose-6-phosphate/Hpr-Histidine.91., EC 2.7.1.204
   alpha-D-galactose [CCO-OUT] + an [HPr protein]-Npi-phospho-L-histidine [CCO-IN] → D-galactopyranose 6-phosphate [CCO-IN] + an [HPr]-L-histidine [CCO-IN]
   Note: BIOCYC: RXN-15169

749. RXN-15169-Hpr-pi-phospho-L-histidines/ALPHA-D-GALACTOSE//CPD-15712/Hpr-Histidine.71., EC 2.7.1.204
   alpha-D-galactose [CCO-OUT] + an [HPr protein]-Npi-phospho-L-histidine [CCO-IN] → beta-D-galactose 6-phosphate [CCO-IN] + an [HPr]-L-histidine [CCO-IN]
   Note: BIOCYC: RXN-15169

750. RXN-15169-Hpr-pi-phospho-L-histidines/ALPHA-D-GALACTOSE//CPD-1241/Hpr-Histidine.70., EC 2.7.1.204
   alpha-D-galactose [CCO-OUT] + an [HPr protein]-Npi-phospho-L-histidine [CCO-IN] → alpha-D-galactose 6-phosphate [CCO-IN] + an [HPr]-L-histidine [CCO-IN]
   Note: BIOCYC: RXN-15169

751. RXN-15169-Hpr-pi-phospho-L-histidines/GALACTOSE//D-galactopyranose-6-phosphate/Hpr-Histidine.83., EC 2.7.1.204
   beta-D-galactose [CCO-OUT] + an [HPr protein]-Npi-phospho-L-histidine [CCO-IN] → D-galactopyranose 6-phosphate [CCO-IN] + an [HPr]-L-histidine [CCO-IN]
   Note: BIOCYC: RXN-15169

752. RXN-15169-Hpr-pi-phospho-L-histidines/GALACTOSE//CPD-15712/Hpr-Histidine.63., EC 2.7.1.204
   beta-D-galactose [CCO-OUT] + an [HPr protein]-Npi-phospho-L-histidine [CCO-IN] → beta-D-galactose 6-phosphate [CCO-IN] + an [HPr]-L-histidine [CCO-IN]
   Note: BIOCYC: RXN-15169

753. RXN-15169-Hpr-pi-phospho-L-histidines/GALACTOSE//CPD-1241/Hpr-Histidine.62., EC 2.7.1.204
   beta-D-galactose [CCO-OUT] + an [HPr protein]-Npi-phospho-L-histidine [CCO-IN] → alpha-D-galactose 6-phosphate [CCO-IN] + an [HPr]-L-histidine [CCO-IN]
   Note: BIOCYC: RXN-15169

754. RXN-15093-Hpr-pi-phospho-L-histidines/D-Galactose//CPD-15984/Hpr-Histidine.65., EC 2.7.1.204
   D-galactose [CCO-OUT] + an [HPr protein]-Npi-phospho-L-histidine [CCO-IN] → aldehydo-D-galactose 6-phosphate [CCO-IN] + an [HPr]-L-histidine [CCO-IN]
   Note: BIOCYC: RXN-15093

755. RXN-15093-Hpr-pi-phospho-L-histidines/D-Galactose//CPD-15712/Hpr-Histidine.65., EC 2.7.1.204
   D-galactose [CCO-OUT] + an [HPr protein]-Npi-phospho-L-histidine [CCO-IN] → beta-D-galactose 6-phosphate [CCO-IN] + an [HPr]-L-histidine [CCO-IN]
   Note: BIOCYC: RXN-15093

756. RXN-15093-Hpr-pi-phospho-L-histidines/D-Galactose//CPD-1241/Hpr-Histidine.64., EC 2.7.1.204
   D-galactose [CCO-OUT] + an [HPr protein]-Npi-phospho-L-histidine [CCO-IN] → alpha-D-galactose 6-phosphate [CCO-IN] + an [HPr]-L-histidine [CCO-IN]
   Note: BIOCYC: RXN-15093

757. RXN-15093-Hpr-pi-phospho-L-histidines/CPD-15590//CPD-15984/Hpr-Histidine.63., EC 2.7.1.204
   aldehydo-D-galactose [CCO-OUT] + an [HPr protein]-Npi-phospho-L-histidine [CCO-IN] → aldehydo-D-galactose 6-phosphate [CCO-IN] + an [HPr]-L-histidine [CCO-IN]
   Note: BIOCYC: RXN-15093

758. RXN-15093-Hpr-pi-phospho-L-histidines/CPD-15590//CPD-15712/Hpr-Histidine.63., EC 2.7.1.204
   aldehydo-D-galactose [CCO-OUT] + an [HPr protein]-Npi-phospho-L-histidine [CCO-IN] → beta-D-galactose 6-phosphate [CCO-IN] + an [HPr]-L-histidine [CCO-IN]
   Note: BIOCYC: RXN-15093

759. RXN-15093-Hpr-pi-phospho-L-histidines/CPD-15590//CPD-1241/Hpr-Histidine.62., EC 2.7.1.204
   aldehydo-D-galactose [CCO-OUT] + an [HPr protein]-Npi-phospho-L-histidine [CCO-IN] → alpha-D-galactose 6-phosphate [CCO-IN] + an [HPr]-L-histidine [CCO-IN]
   Note: BIOCYC: RXN-15093

760. RXN-15093-Hpr-pi-phospho-L-histidines/ALPHA-D-GALACTOSE//CPD-15984/Hpr-Histidine.71., EC 2.7.1.204
   alpha-D-galactose [CCO-OUT] + an [HPr protein]-Npi-phospho-L-histidine [CCO-IN] → aldehydo-D-galactose 6-phosphate [CCO-IN] + an [HPr]-L-histidine [CCO-IN]
   Note: BIOCYC: RXN-15093

761. RXN-15093-Hpr-pi-phospho-L-histidines/ALPHA-D-GALACTOSE//CPD-15712/Hpr-Histidine.71., EC 2.7.1.204
   alpha-D-galactose [CCO-OUT] + an [HPr protein]-Npi-phospho-L-histidine [CCO-IN] → beta-D-galactose 6-phosphate [CCO-IN] + an [HPr]-L-histidine [CCO-IN]
   Note: BIOCYC: RXN-15093

762. RXN-15093-Hpr-pi-phospho-L-histidines/ALPHA-D-GALACTOSE//CPD-1241/Hpr-Histidine.70., EC 2.7.1.204
   alpha-D-galactose [CCO-OUT] + an [HPr protein]-Npi-phospho-L-histidine [CCO-IN] → alpha-D-galactose 6-phosphate [CCO-IN] + an [HPr]-L-histidine [CCO-IN]
   Note: BIOCYC: RXN-15093

763. RXN-15093-Hpr-pi-phospho-L-histidines/GALACTOSE//CPD-15984/Hpr-Histidine.63., EC 2.7.1.204
   beta-D-galactose [CCO-OUT] + an [HPr protein]-Npi-phospho-L-histidine [CCO-IN] → aldehydo-D-galactose 6-phosphate [CCO-IN] + an [HPr]-L-histidine [CCO-IN]
   Note: BIOCYC: RXN-15093

764. RXN-15093-Hpr-pi-phospho-L-histidines/GALACTOSE//CPD-15712/Hpr-Histidine.63., EC 2.7.1.204
   beta-D-galactose [CCO-OUT] + an [HPr protein]-Npi-phospho-L-histidine [CCO-IN] → beta-D-galactose 6-phosphate [CCO-IN] + an [HPr]-L-histidine [CCO-IN]
   Note: BIOCYC: RXN-15093

765. RXN-15093-Hpr-pi-phospho-L-histidines/GALACTOSE//CPD-1241/Hpr-Histidine.62., EC 2.7.1.204
   beta-D-galactose [CCO-OUT] + an [HPr protein]-Npi-phospho-L-histidine [CCO-IN] → alpha-D-galactose 6-phosphate [CCO-IN] + an [HPr]-L-histidine [CCO-IN]
   Note: BIOCYC: RXN-15093

766. RXN-15170, EC 2.7.1.204
   alpha-D-galactose [CCO-OUT] + an [HPr protein]-Npi-phospho-L-histidine [CCO-IN] → alpha-D-galactose 6-phosphate [CCO-IN] + an [HPr]-L-histidine [CCO-IN]
   Note: BIOCYC: RXN-15170

767. (6R)-6beta-hydroxy-1,4,5,6-tetrahydronicotinamide-adenine-dinucleotide-phosphate 6-epimerase, EC 5.1.99.6
   (R)-NADPHX → (S)-NADPHX  (CCO-CYTOSOL)
   Genes: BP2686
   Note: BIOCYC: RXN-13142

768. RXN-15171, EC 2.7.1.204
   beta-D-galactose [CCO-OUT] + an [HPr protein]-Npi-phospho-L-histidine [CCO-IN] → beta-D-galactose 6-phosphate [CCO-IN] + an [HPr]-L-histidine [CCO-IN]
   Note: BIOCYC: RXN-15171

769. RXN-15168, EC 2.7.1.204
   aldehydo-D-galactose [CCO-OUT] + an [HPr protein]-Npi-phospho-L-histidine [CCO-IN] → aldehydo-D-galactose 6-phosphate [CCO-IN] + an [HPr]-L-histidine [CCO-IN]
   Note: BIOCYC: RXN-15168

770. RXN-15154, EC 2.7.1.202
   beta-D-fructofuranose [CCO-OUT] + an [HPr protein]-Npi-phospho-L-histidine [CCO-IN] → beta-D-fructofuranose 1-phosphate [CCO-IN] + an [HPr]-L-histidine [CCO-IN]
   Note: BIOCYC: RXN-15154

771. RXN-15150, EC 2.7.1.202
   keto-D-fructose [CCO-OUT] + an [HPr protein]-Npi-phospho-L-histidine [CCO-IN] → keto-D-fructose 1-phosphate [CCO-IN] + an [HPr]-L-histidine [CCO-IN]
   Note: BIOCYC: RXN-15150

772. RXN-15084-Hpr-pi-phospho-L-histidines/FRU//CPD-16155/Hpr-Histidine.57., EC 2.7.1.202
   D-fructose [CCO-OUT] + an [HPr protein]-Npi-phospho-L-histidine [CCO-IN] → beta-D-fructopyranose 1-phosphate [CCO-IN] + an [HPr]-L-histidine [CCO-IN]
   Note: BIOCYC: RXN-15084

773. RXN-15084-Hpr-pi-phospho-L-histidines/FRU//CPD-15970/Hpr-Histidine.57., EC 2.7.1.202
   D-fructose [CCO-OUT] + an [HPr protein]-Npi-phospho-L-histidine [CCO-IN] → keto-D-fructose 1-phosphate [CCO-IN] + an [HPr]-L-histidine [CCO-IN]
   Note: BIOCYC: RXN-15084

774. RXN-15084-Hpr-pi-phospho-L-histidines/FRU//FRU1P/Hpr-Histidine.53., EC 2.7.1.202
   D-fructose [CCO-OUT] + an [HPr protein]-Npi-phospho-L-histidine [CCO-IN] → beta-D-fructofuranose 1-phosphate [CCO-IN] + an [HPr]-L-histidine [CCO-IN]
   Note: BIOCYC: RXN-15084

775. RXN-15084-Hpr-pi-phospho-L-histidines/FRU//CPD-16154/Hpr-Histidine.57., EC 2.7.1.202
   D-fructose [CCO-OUT] + an [HPr protein]-Npi-phospho-L-histidine [CCO-IN] → alpha-D-fructofuranose 1-phosphate [CCO-IN] + an [HPr]-L-histidine [CCO-IN]
   Note: BIOCYC: RXN-15084

776. RXN-15084-Hpr-pi-phospho-L-histidines/CPD-15382//CPD-16155/Hpr-Histidine.63., EC 2.7.1.202
   keto-D-fructose [CCO-OUT] + an [HPr protein]-Npi-phospho-L-histidine [CCO-IN] → beta-D-fructopyranose 1-phosphate [CCO-IN] + an [HPr]-L-histidine [CCO-IN]
   Note: BIOCYC: RXN-15084

777. RXN-15084-Hpr-pi-phospho-L-histidines/CPD-15382//CPD-15970/Hpr-Histidine.63., EC 2.7.1.202
   keto-D-fructose [CCO-OUT] + an [HPr protein]-Npi-phospho-L-histidine [CCO-IN] → keto-D-fructose 1-phosphate [CCO-IN] + an [HPr]-L-histidine [CCO-IN]
   Note: BIOCYC: RXN-15084

778. RXN-15084-Hpr-pi-phospho-L-histidines/CPD-15382//FRU1P/Hpr-Histidine.59., EC 2.7.1.202
   keto-D-fructose [CCO-OUT] + an [HPr protein]-Npi-phospho-L-histidine [CCO-IN] → beta-D-fructofuranose 1-phosphate [CCO-IN] + an [HPr]-L-histidine [CCO-IN]
   Note: BIOCYC: RXN-15084

779. RXN-15084-Hpr-pi-phospho-L-histidines/CPD-15382//CPD-16154/Hpr-Histidine.63., EC 2.7.1.202
   keto-D-fructose [CCO-OUT] + an [HPr protein]-Npi-phospho-L-histidine [CCO-IN] → alpha-D-fructofuranose 1-phosphate [CCO-IN] + an [HPr]-L-histidine [CCO-IN]
   Note: BIOCYC: RXN-15084

780. RXN-15084-Hpr-pi-phospho-L-histidines/BETA-D-FRUCTOSE//CPD-16155/Hpr-Histidine.69., EC 2.7.1.202
   beta-D-fructofuranose [CCO-OUT] + an [HPr protein]-Npi-phospho-L-histidine [CCO-IN] → beta-D-fructopyranose 1-phosphate [CCO-IN] + an [HPr]-L-histidine [CCO-IN]
   Note: BIOCYC: RXN-15084

781. RXN-15084-Hpr-pi-phospho-L-histidines/BETA-D-FRUCTOSE//CPD-15970/Hpr-Histidine.69., EC 2.7.1.202
   beta-D-fructofuranose [CCO-OUT] + an [HPr protein]-Npi-phospho-L-histidine [CCO-IN] → keto-D-fructose 1-phosphate [CCO-IN] + an [HPr]-L-histidine [CCO-IN]
   Note: BIOCYC: RXN-15084

782. RXN-15084-Hpr-pi-phospho-L-histidines/BETA-D-FRUCTOSE//FRU1P/Hpr-Histidine.65., EC 2.7.1.202
   beta-D-fructofuranose [CCO-OUT] + an [HPr protein]-Npi-phospho-L-histidine [CCO-IN] → beta-D-fructofuranose 1-phosphate [CCO-IN] + an [HPr]-L-histidine [CCO-IN]
   Note: BIOCYC: RXN-15084

783. RXN-15084-Hpr-pi-phospho-L-histidines/BETA-D-FRUCTOSE//CPD-16154/Hpr-Histidine.69., EC 2.7.1.202
   beta-D-fructofuranose [CCO-OUT] + an [HPr protein]-Npi-phospho-L-histidine [CCO-IN] → alpha-D-fructofuranose 1-phosphate [CCO-IN] + an [HPr]-L-histidine [CCO-IN]
   Note: BIOCYC: RXN-15084